One subsystem of NT5002 (franciscozorrilla/melanie_screen_GEMs), a genome-scale metabolic model of an organism or community that the file does not name: 10 reactions and 16 genes.
The model file names no subsystems; reactions are grouped by the subsystem or pathway that their identifiers have in BiGG, VMH, KEGG or MetaCyc, so a group may be only a fragment of its pathway.

1. Alanyl aminopeptidase (cys-gly), EC 3.4.13.18
   Cys-Gly + H2O → L-Cysteine + Glycine  (cytosol)
   Genes: NZ_CP072255_1_109

2. Cysteine synthase  Thiosulfate, EC 2.5.1.47, 2.5.1.49, 4.2.99.8
   O-Acetyl-L-serine + Reduced thioredoxin + Thiosulfate ⇌ Acetate + L-Cysteine + H+ + Sulfite + Oxidized thioredoxin  (cytosol)

3. Cysteine Desulfhydrase, EC 4.4.1.8
   L-Cysteine + H2O → Hydrogen sulfide + Ammonium + Pyruvate  (cytosol)
   Genes: NZ_CP072255_1_666

4. Cysteine synthase, EC 2.5.1.65
   O-Acetyl-L-serine + Hydrogen sulfide → Acetate + L-Cysteine + H+  (cytosol)
   Genes: NZ_CP072255_1_3396 or NZ_CP072255_1_362

5. Cysteine transaminase, EC 2.6.1.3
   2-Oxoglutarate + L-Cysteine ⇌ L-Glutamate + Mercaptopyruvate  (cytosol)
   Genes: NZ_CP072255_1_2818

6. Sulfate adenyltransferase, EC 2.7.7.4
   ATP + GTP + H2O + Sulfate → Adenosine 5'-phosphosulfate + GDP + Phosphate + Diphosphate  (cytosol)
   Genes: NZ_CP072255_1_3894 or NZ_CP072255_1_751 or (NZ_CP072255_1_1064 and NZ_CP072255_1_751) or (NZ_CP072255_1_751 and NZ_CP072255_1_752)

7. Adenylyl-sulfate kinase, EC 2.7.1.25
   Adenosine 5'-phosphosulfate + ATP → ADP + H+ + 3'-Phosphoadenylyl sulfate  (cytosol)
   Genes: NZ_CP072255_1_750 or NZ_CP072255_1_821

8. Phosphoadenylyl-sulfate reductase (thioredoxin), EC 1.8.4.8
   3'-Phosphoadenylyl sulfate + Reduced thioredoxin → 2 H+ + Adenosine 3',5'-bisphosphate + Sulfite + Oxidized thioredoxin  (cytosol)
   Genes: NZ_CP072255_1_53 or NZ_CP072255_1_679

9. 3',5'-bisphosphate nucleotidase, EC 3.1.3.7
   H2O + Adenosine 3',5'-bisphosphate → AMP + Phosphate  (cytosol)
   Genes: NZ_CP072255_1_748 or NZ_CP072255_1_98

10. Serine O-acetyltransferase, EC 2.3.1.30
   Acetyl-CoA + L-Serine ⇌ O-Acetyl-L-serine + Coenzyme A  (cytosol)
   Genes: NZ_CP072255_1_3397

Genes: NZ_CP072255_1_750, NZ_CP072255_1_821, NZ_CP072255_1_109, NZ_CP072255_1_748, NZ_CP072255_1_98, NZ_CP072255_1_666, NZ_CP072255_1_3396, NZ_CP072255_1_362, NZ_CP072255_1_2818, NZ_CP072255_1_53, NZ_CP072255_1_679, NZ_CP072255_1_3894, NZ_CP072255_1_751, NZ_CP072255_1_1064, NZ_CP072255_1_752, NZ_CP072255_1_3397

Subsystem: Cysteine Metabolism